One subsystem of AGORA2 Streptococcus pneumoniae GA43264, a genome-scale metabolic model of Streptococcus pneumoniae GA43264, version 2.01: 3 reactions and 1 gene.

reaction | equation | compartment | EC | gene rule | PMID
Myo-Inositol 1-Phosphatase | Water + 1D-myo-inositol 1-phosphate(2-) -> myo-inositol + hydrogenphosphate | cytosol | 3.1.3.25 | CN16_RS10180 | -
Myo-Inositol 3-Phosphatase | Water + 1D-myo-inositol 3-phosphate(2-) -> myo-inositol + hydrogenphosphate | cytosol | 3.1.3.25 | CN16_RS10180 | -
Myo-Inositol 4-Phosphatase | Water + 1D-myo-inositol 4-phosphate(2-) -> myo-inositol + hydrogenphosphate | cytosol | 3.1.3.25 | CN16_RS10180 | -

Subsystem: Inositol phosphate metabolism